One subsystem of 55583.0 (lanl/friendlyNets), a genome-scale metabolic model of Dehalobacter restrictus: 10 reactions and 12 genes.
The model file names no subsystems; reactions are grouped by the subsystem or pathway that their identifiers have in BiGG, VMH, KEGG or MetaCyc, so a group may be only a fragment of its pathway.

1. acetyl-CoA:3-methyl-2-oxobutanoate C-acetyltransferase (thioester-hydrolysing, carboxymethyl-forming), EC 2.3.3.13, 4.1.3.12
   H2O + Acetyl-CoA + 3-Methyl-2-oxobutanoate => 2-Isopropylmalate + CoA + H+  (cytosol)
   Genes: WP_019226845.1 or WP_019226013.1

2. 2-Isopropylmalate hydro-lyase, EC 4.2.1.33
   2-Isopropylmalate <=> H2O + 2-Isopropylmaleate  (cytosol)
   Genes: (WP_019226847.1 and WP_019226846.1) or WP_019226846.1 or WP_019226847.1

3. 3-Isopropylmalate hydro-lyase, EC 4.2.1.33
   3-Isopropylmalate <=> 2-Isopropylmaleate + H2O  (cytosol)
   Genes: (WP_019226847.1 and WP_019226846.1) or WP_019226846.1 or WP_019226847.1

4. 3-Isopropylmalate:NAD+ oxidoreductase, EC 1.1.1.85
   NAD + 3-Isopropylmalate <=> 2-isopropyl-3-oxosuccinate + NADH + H+  (cytosol)
   Genes: WP_019226848.1

5. 2-Oxo-4-methyl-3-carboxypentanoate decarboxylation
   H+ + 2-isopropyl-3-oxosuccinate => CO2 + 4MOP  (cytosol)

6. (R)-2,3-Dihydroxy-3-methylpentanoate hydro-lyase, EC 4.2.1.9
   2,3-Dihydroxy-3-methylvalerate => H2O + 3MOP  (cytosol)
   Genes: WP_019226841.1

7. (2R,3S)-3-methylmalate:NAD+ oxidoreductase, EC 1.1.1.85
   NADH + CO2 + 2-Oxobutyrate <=> D-erythro-3-Methylmalate + NAD  (cytosol)
   Genes: WP_019226848.1

8. (R)-2,3-Dihydroxy-3-methylbutanoate:NADP+ oxidoreductase (isomerizing), EC 1.1.1.86
   NADP + 2,3-Dihydroxy-isovalerate <=> 2-Oxo-3-hydroxyisovalerate + NADPH + H+  (cytosol)
   Genes: WP_019226844.1

9. rxn05109, EC 2.3.1.182
   H2O + Pyruvate + Acetyl-CoA => D-Citramalate + CoA + H+  (cytosol)
   Genes: WP_025206121.1

10. pyruvate:2-oxobutanoate acetaldehydetransferase (decarboxylating), EC 2.2.1.6
   Pyruvate + H+ + 2-Oxobutyrate => 2-Aceto-2-hydroxybutanoate + CO2  (cytosol)
   Genes: WP_019225948.1 or WP_019226843.1 or WP_019226842.1 or WP_019225947.1

Genes: WP_019226845.1, WP_019226013.1, WP_019226847.1, WP_019226846.1, WP_019226848.1, WP_019226841.1, WP_019226844.1, WP_025206121.1, WP_019225948.1, WP_019226843.1, WP_019226842.1, WP_019225947.1

Subsystem: Valine, leucine and isoleucine biosynthesis